# Biosynthesis of secondary metabolites - Bizionia sp. M204 (part 2 of 2)
KEGG pathway bia01110
Organism: Bizionia sp. M204 (Prokaryotes > Bacteria > Bacteroidota > Bizionia)
Derived from the reference map by orthology, which does not show that the pathway is active here.

[Further reactions]
  Indoleglycerol phosphate <=> Indole. Indoleglycerol phosphate <=> Indole + D-Glyceraldehyde 3-phosphate (R02340, EC 4.2.1.20). Catalysed by tryptophan synthase alpha chain: GMA17_09140; tryptophan synthase beta chain: trpB.
  L-Methionine <=> S-Adenosyl-L-methionine. Orthophosphate + Diphosphate + S-Adenosyl-L-methionine <=> ATP + L-Methionine + H2O (R00177, EC 2.5.1.6). Catalysed by S-adenosylmethionine synthetase: GMA17_00150.
  ADP-glucose <=> Amylose. ADP-glucose + Amylose <=> ADP + Amylose (R02421, EC 2.4.1.21). Catalysed by starch synthase: GMA17_12000.
  Ammonia <=> L-Glutamine. ATP + L-Glutamate + Ammonia <=> ADP + Orthophosphate + L-Glutamine (R00253, EC 6.3.1.2). Catalysed by glutamine synthetase: GMA17_01535.
  L-Glutamine <=> Carbamoyl phosphate. 2 ATP + L-Glutamine + HCO3- + H2O <=> 2 ADP + Orthophosphate + L-Glutamate + Carbamoyl phosphate (R00575, EC 6.3.5.5). Catalysed by carbamoyl-phosphate synthase large subunit: carB (GMA17_06940); carbamoyl-phosphate synthase small subunit: carA (GMA17_00850).
  Canthaxanthin <=> Phoenicoxanthin. Canthaxanthin + 2 Reduced ferredoxin + H+ + Oxygen <=> Phoenicoxanthin + 2 Oxidized ferredoxin + H2O (R07568, EC 1.14.15.24). Catalysed by beta-carotene 3-hydroxylase: GMA17_02075.
  Phoenicoxanthin <=> Astaxanthin. Phoenicoxanthin + 2 Reduced ferredoxin + H+ + Oxygen <=> Astaxanthin + 2 Oxidized ferredoxin + H2O (R07572, EC 1.14.15.24). Catalysed by beta-carotene 3-hydroxylase: GMA17_02075.
  L-Arogenate <=> L-Phenylalanine. L-Arogenate <=> L-Phenylalanine + H2O + CO2 (R00691, EC 4.2.1.51). Catalysed by prephenate dehydratase: GMA17_00195.
  L-Histidine => Hercynine. L-Histidine + 3 S-Adenosyl-L-methionine + H+ <=> Hercynine + 3 S-Adenosyl-L-homocysteine (R01169, EC 2.1.1.44). Catalysed by L-histidine Nalpha-methyltransferase: GMA17_10805.
  trans,trans-Farnesyl diphosphate <=> di-trans,poly-cis-Undecaprenyl diphosphate. trans,trans-Farnesyl diphosphate + 8 Isopentenyl diphosphate <=> di-trans,poly-cis-Undecaprenyl diphosphate + 8 Diphosphate (R06447, EC 2.5.1.31). Catalysed by undecaprenyl diphosphate synthase: GMA17_15105.
  trans,trans-Farnesyl diphosphate <=> all-trans-Octaprenyl diphosphate. trans,trans-Farnesyl diphosphate + 5 Isopentenyl diphosphate <=> all-trans-Octaprenyl diphosphate + 5 Diphosphate (R09248, EC 2.5.1.90). Catalysed by octaprenyl-diphosphate synthase: GMA17_00255.
  S-Farnesyl protein <=> Protein C-terminal S-farnesyl-L-cysteine. S-Farnesyl protein + H2O <=> Protein C-terminal S-farnesyl-L-cysteine + Peptide (R09845, EC 3.4.24.84). Catalysed by STE24 endopeptidase: GMA17_07765.
  Acyl-carrier protein + Malonyl-CoA <=> Malonyl-[acyl-carrier protein]. Malonyl-CoA + Acyl-carrier protein <=> CoA + Malonyl-[acyl-carrier protein] (R01626, EC 2.3.1.39). Catalysed by [acyl-carrier-protein] S-malonyltransferase: fabD (GMA17_00035).
  Acetyl-CoA <=> Malonyl-CoA. ATP + Acetyl-CoA + HCO3- <=> ADP + Orthophosphate + Malonyl-CoA (R00742, EC 6.4.1.2). Catalysed by acetyl-CoA carboxylase, biotin carboxylase subunit: accC (GMA17_13300); acetyl-CoA carboxylase carboxyl transferase subunit alpha: GMA17_02155; acetyl-CoA carboxylase carboxyl transferase subunit beta: GMA17_10030; acetyl-CoA carboxylase biotin carboxyl carrier protein: accB (GMA17_13295).
  Acetaldehyde <=> Acetate. Acetaldehyde + NAD+ + H2O <=> Acetate + NADH + H+ (R00710, EC 1.2.1.3). Catalysed by aldehyde dehydrogenase (NAD+): GMA17_14790.
  Acetate <=> Acetyl-CoA. ATP + Acetate + CoA <=> AMP + Diphosphate + Acetyl-CoA (R00235, EC 6.2.1.1). Catalysed by acetyl-CoA synthetase: acs (GMA17_03125).
  Propanoyl-CoA + Acetyl-CoA <=> 2-Methylacetoacetyl-CoA. Propanoyl-CoA + Acetyl-CoA <=> CoA + 2-Methylacetoacetyl-CoA (R00927, EC 2.3.1.16). Catalysed by acetyl-CoA acyltransferase: GMA17_07070.
  Malonyl-CoA <=> Dodecanoyl-[acyl-carrier protein]. Malonyl-CoA + Acetyl-CoA <=> Dodecanoyl-[acyl-carrier protein] (R11671). Catalysed by 3-oxoacyl-[acyl-carrier protein] reductase: fabG (GMA17_04445), GMA17_09790, fabG (GMA17_13935); enoyl-[acyl-carrier protein] reductase I: GMA17_02445; [acyl-carrier-protein] S-malonyltransferase: fabD.
  L-Aspartate <=> Oxaloacetate. L-Aspartate + 2-Oxoglutarate <=> Oxaloacetate + L-Glutamate (R00355, EC 2.6.1.1). Catalysed by aspartate aminotransferase: GMA17_00175, GMA17_09690, GMA17_09990.
  Oxaloacetate <=> Phosphoenolpyruvate. ATP + Oxaloacetate <=> ADP + Phosphoenolpyruvate + CO2 (R00341, EC 4.1.1.49). Catalysed by phosphoenolpyruvate carboxykinase (ATP): pckA (GMA17_11355).
  Pyruvate <=> Phosphoenolpyruvate. ATP + Pyruvate <=> ADP + Phosphoenolpyruvate (R00200, EC 2.7.1.40). Catalysed by pyruvate kinase: pyk (GMA17_13550).
  Pyruvate <=> Acetyl-CoA. Pyruvate + CoA + NAD+ <=> Acetyl-CoA + CO2 + NADH + H+ (R00209, EC 1.2.1.104). Catalysed by pyruvate dehydrogenase E1 component subunit alpha: pdhA (GMA17_01120); pyruvate dehydrogenase E1 component subunit beta: GMA17_00085; dihydrolipoyl dehydrogenase: lpdA; pyruvate dehydrogenase E2 component (dihydrolipoyllysine-residue acetyltransferase): GMA17_01125.
  L-Tyrosine <=> 3-(4-Hydroxyphenyl)pyruvate. L-Tyrosine + 2-Oxoglutarate <=> 3-(4-Hydroxyphenyl)pyruvate + L-Glutamate (R00734, EC 2.6.1.1, 2.6.1.9). Catalysed by aspartate aminotransferase: GMA17_00175, GMA17_09690, GMA17_09990; histidinol-phosphate aminotransferase: hisC.
  all-trans-Neurosporene <=> beta-Zeacarotene (R04801, EC 5.5.1.19). Catalysed by lycopene beta-cyclase: GMA17_02070.
  Dimethylallyl diphosphate <=> tRNA containing 6-isopentenyladenosine. Dimethylallyl diphosphate + tRNA adenine <=> Diphosphate + tRNA containing 6-isopentenyladenosine (R01122, EC 2.5.1.75). Catalysed by tRNA dimethylallyltransferase: miaA (GMA17_02485).
  L-Valine <=> 3-Methyl-2-oxobutanoic acid. L-Valine + H2O + NAD+ <=> 3-Methyl-2-oxobutanoic acid + Ammonia + NADH + H+ (R01434, EC 1.4.1.9). Catalysed by leucine dehydrogenase: GMA17_07875.
  L-Isoleucine <=> (S)-3-Methyl-2-oxopentanoic acid. L-Isoleucine + NAD+ + H2O <=> (S)-3-Methyl-2-oxopentanoic acid + Ammonia + NADH + H+ (R02196, EC 1.4.1.9). Catalysed by leucine dehydrogenase: GMA17_07875.
  2-Oxoglutarate <=> Succinyl-CoA. 2-Oxoglutarate + CoA + NAD+ <=> Succinyl-CoA + CO2 + NADH + H+ (R08549, EC 1.2.1.105). Catalysed by 2-oxoglutarate dehydrogenase E1 component: GMA17_14610; dihydrolipoyl dehydrogenase: lpdA; 2-oxoglutarate dehydrogenase E2 component (dihydrolipoamide succinyltransferase): GMA17_08430, GMA17_09375, odhB (GMA17_14615).
  L-Glutamate <=> L-Glutamyl 5-phosphate. ATP + L-Glutamate <=> ADP + L-Glutamyl 5-phosphate (R00239, EC 2.7.2.11). Catalysed by glutamate 5-kinase: proB (GMA17_10080).
  Uroporphyrinogen I <=> Coproporphyrinogen I. Uroporphyrinogen I <=> Coproporphyrinogen I + 4 CO2 (R04972, EC 4.1.1.37). Catalysed by uroporphyrinogen decarboxylase: hemE.
  Protoporphyrin <=> Magnesium protoporphyrin. ATP + Protoporphyrin + Magnesium cation + H2O <=> ADP + Orthophosphate + Magnesium protoporphyrin + 2 H+ (R03877, EC 6.6.1.1). Catalysed by magnesium chelatase subunit I: GMA17_07090.
  Heme <=> Heme O. Heme + H2O + trans,trans-Farnesyl diphosphate <=> Heme O + Diphosphate (R07411, EC 2.5.1.141). Catalysed by heme o synthase: cyoE (GMA17_14975).
  Heme O <=> Heme A. Heme O + H2O + 2 Acceptor <=> Heme A + 2 Reduced acceptor (R07412, EC 1.17.99.9). Catalysed by heme a synthase: GMA17_01880.
  3-Phospho-D-glycerate <=> 3-Phospho-D-glyceroyl phosphate. ATP + 3-Phospho-D-glycerate <=> ADP + 3-Phospho-D-glyceroyl phosphate (R01512, EC 2.7.2.3). Catalysed by phosphoglycerate kinase: pgk (GMA17_12930).
  3-Phospho-D-glycerate <=> 3-Phosphonooxypyruvate. 3-Phospho-D-glycerate + NAD+ <=> 3-Phosphonooxypyruvate + NADH + H+ (R01513, EC 1.1.1.95). Catalysed by D-3-phosphoglycerate dehydrogenase / 2-oxoglutarate reductase: GMA17_04195, GMA17_14230.
  L-Serine <=> Pyruvate. L-Serine <=> Pyruvate + Ammonia (R00220, EC 4.3.1.17, 4.3.1.19). Catalysed by L-serine dehydratase: GMA17_05405; threonine dehydratase: ilvA (GMA17_10895).
  O-Phospho-L-serine <=> 3-Phosphonooxypyruvate. O-Phospho-L-serine + 2-Oxoglutarate <=> 3-Phosphonooxypyruvate + L-Glutamate (R04173, EC 2.6.1.52). Catalysed by phosphoserine aminotransferase: serC (GMA17_04200).
  L-Serine <=> L-Cysteine. L-Serine + Hydrogen sulfide <=> L-Cysteine + H2O (R00891, EC 4.2.1.22). Catalysed by cystathionine beta-synthase: GMA17_05165, GMA17_08840.
  L-Serine <=> L-Cystathionine. L-Serine + L-Homocysteine <=> L-Cystathionine + H2O (R01290, EC 4.2.1.22). Catalysed by cystathionine beta-synthase: GMA17_05165, GMA17_08840.
  L-Cystathionine <=> L-Homocysteine. L-Cystathionine + H2O <=> L-Homocysteine + Ammonia + Pyruvate (R01286, EC 4.4.1.13). Catalysed by cysteine-S-conjugate beta-lyase: GMA17_06195, GMA17_12125.
  2-Oxo-5-methylthiopentanoic acid <=> Homomethionine. 2-Oxo-5-methylthiopentanoic acid + L-Amino acid <=> Homomethionine + 2-Oxo acid (R08622, EC 2.6.1.-). Catalysed by branched-chain amino acid aminotransferase: GMA17_01670, GMA17_06435, GMA17_10870.
  2-Phospho-D-glycerate <=> Phosphoenolpyruvate. 2-Phospho-D-glycerate <=> Phosphoenolpyruvate + H2O (R00658, EC 4.2.1.11). Catalysed by enolase 1/2/3: GMA17_00855.
  2-Phospho-D-glycerate <=> 3-Phospho-D-glycerate (R01518, EC 5.4.2.12). Catalysed by 2,3-bisphosphoglycerate-independent phosphoglycerate mutase: GMA17_09880.
  Ammonia <=> L-Glutamine. L-Glutamine + H2O <=> L-Glutamate + Ammonia (R00256, EC 3.5.1.2, 6.3.5.5). Catalysed by glutaminase: GMA17_03825; carbamoyl-phosphate synthase large subunit: carB; carbamoyl-phosphate synthase small subunit: carA.
  L-Proline <=> (S)-1-Pyrroline-5-carboxylate. L-Proline + NAD+ <=> (S)-1-Pyrroline-5-carboxylate + NADH + H+ (R01248, EC 1.5.1.2). Catalysed by pyrroline-5-carboxylate reductase: proC (GMA17_10075).
  L-Proline <=> (S)-1-Pyrroline-5-carboxylate. L-Proline + NADP+ <=> (S)-1-Pyrroline-5-carboxylate + NADPH + H+ (R01251, EC 1.5.1.2). Catalysed by pyrroline-5-carboxylate reductase: proC.
  L-Proline <=> (S)-1-Pyrroline-5-carboxylate. L-Proline + Quinone <=> (S)-1-Pyrroline-5-carboxylate + Hydroquinone (R01253, EC 1.5.5.2). Catalysed by proline dehydrogenase: GMA17_04280.
  Links D-Glyceraldehyde and D-Glycerate. D-Glyceraldehyde + NAD+ + H2O <=> D-Glycerate + NADH + H+ (R01752, EC 1.2.1.3). Catalysed by aldehyde dehydrogenase (NAD+): GMA17_14790.
  CDP-diacylglycerol <=> Phosphatidylserine. CDP-diacylglycerol + L-Serine <=> CMP + Phosphatidylserine (R01800, EC 2.7.8.8). Catalysed by CDP-diacylglycerol---serine O-phosphatidyltransferase: GMA17_07940.
  Phosphatidylserine <=> Phosphatidylethanolamine. Phosphatidylserine <=> Phosphatidylethanolamine + CO2 (R02055, EC 4.1.1.65). Catalysed by phosphatidylserine decarboxylase: GMA17_09200.
  Phosphatidate <=> CDP-diacylglycerol. CTP + Phosphatidate <=> Diphosphate + CDP-diacylglycerol (R01799, EC 2.7.7.41). Catalysed by phosphatidate cytidylyltransferase: GMA17_09205.
  Phosphatidate <=> 1-Acyl-sn-glycerol 3-phosphate. Phosphatidate + CoA <=> 1-Acyl-sn-glycerol 3-phosphate + Acyl-CoA (R02241, EC 2.3.1.51). Catalysed by 1-acyl-sn-glycerol-3-phosphate acyltransferase: GMA17_12300, GMA17_12540.
  1,2-Diacyl-sn-glycerol <=> Phosphatidate. ATP + 1,2-Diacyl-sn-glycerol <=> ADP + Phosphatidate (R02240, EC 2.7.1.107). Catalysed by diacylglycerol kinase (ATP): GMA17_05605.
  ADP <=> ATP. ATP + NDP <=> ADP + Nucleoside triphosphate (R00331, EC 2.7.4.6). Catalysed by nucleoside-diphosphate kinase: GMA17_07705.
  L-Ornithine <=> L-Glutamate 5-semialdehyde. L-Ornithine + 2-Oxoglutarate <=> L-Glutamate 5-semialdehyde + L-Glutamate (R00667, EC 2.6.1.13). Catalysed by ornithine--oxo-acid transaminase: rocD (GMA17_03305).
  L-Glutamate 5-semialdehyde <=> L-Glutamyl 5-phosphate. L-Glutamate 5-semialdehyde + Orthophosphate + NADP+ <=> L-Glutamyl 5-phosphate + NADPH + H+ (R03313, EC 1.2.1.41). Catalysed by glutamate-5-semialdehyde dehydrogenase: GMA17_10085.
  sn-Glycerol 3-phosphate <=> Glycerone phosphate. sn-Glycerol 3-phosphate + NAD+ <=> Glycerone phosphate + NADH + H+ (R00842, EC 1.1.1.94). Catalysed by glycerol-3-phosphate dehydrogenase (NAD(P)+): GMA17_13760.
  sn-Glycerol 3-phosphate <=> Glycerone phosphate. sn-Glycerol 3-phosphate + NADP+ <=> Glycerone phosphate + NADPH + H+ (R00844, EC 1.1.1.94). Catalysed by glycerol-3-phosphate dehydrogenase (NAD(P)+): GMA17_13760.
  D-Ribulose 5-phosphate <=> D-Xylulose 5-phosphate (R01529, EC 5.1.3.1). Catalysed by ribulose-phosphate 3-epimerase: GMA17_10345.
  2-Polyprenyl-6-methoxy-1,4-benzoquinone <=> 2-Polyprenyl-3-methyl-6-methoxy-1,4-benzoquinone. 2-Polyprenyl-6-methoxy-1,4-benzoquinone + S-Adenosyl-L-methionine <=> 2-Polyprenyl-3-methyl-6-methoxy-1,4-benzoquinone + S-Adenosyl-L-homocysteine (R08774). Catalysed by demethylmenaquinone methyltransferase / 2-methoxy-6-polyprenyl-1,4-benzoquinol methylase: ubiE.
  D-Fructose 6-phosphate <=> D-Fructose 1,6-bisphosphate. ATP + D-Fructose 6-phosphate <=> ADP + D-Fructose 1,6-bisphosphate (R00756, EC 2.7.1.11). Catalysed by 6-phosphofructokinase 1: pfkA (GMA17_03985), GMA17_05960.
  D-Fructose 1,6-bisphosphate <=> Glycerone phosphate + D-Glyceraldehyde 3-phosphate (R01068, EC 4.1.2.13). Catalysed by fructose-bisphosphate aldolase, class II: fbaA (GMA17_10025); fructose-bisphosphate aldolase, class I: GMA17_05945.
  D-Glyceraldehyde 3-phosphate <=> Glycerone phosphate (R01015, EC 5.3.1.1). Catalysed by triosephosphate isomerase (TIM): GMA17_01410.
  D-Glyceraldehyde 3-phosphate <=> 3-Phospho-D-glyceroyl phosphate. D-Glyceraldehyde 3-phosphate + Orthophosphate + NAD+ <=> 3-Phospho-D-glyceroyl phosphate + NADH + H+ (R01061, EC 1.2.1.12, 1.2.1.59). Catalysed by glyceraldehyde 3-phosphate dehydrogenase (phosphorylating): GMA17_02295, gap (GMA17_03990), gap (GMA17_09730); glyceraldehyde-3-phosphate dehydrogenase (NAD(P)+) (phosphorylating): GMA17_05940.
  D-Glyceraldehyde 3-phosphate <=> 3-Phospho-D-glyceroyl phosphate. D-Glyceraldehyde 3-phosphate + Orthophosphate + NADP+ <=> 3-Phospho-D-glyceroyl phosphate + NADPH + H+ (R01063, EC 1.2.1.59). Catalysed by glyceraldehyde-3-phosphate dehydrogenase (NAD(P)+) (phosphorylating): GMA17_05940.
  D-Glyceraldehyde 3-phosphate + D-Fructose 6-phosphate <=> D-Erythrose 4-phosphate + D-Xylulose 5-phosphate. D-Fructose 6-phosphate + D-Glyceraldehyde 3-phosphate <=> D-Erythrose 4-phosphate + D-Xylulose 5-phosphate (R01067, EC 2.2.1.1). Catalysed by transketolase: GMA17_02130, GMA17_02135.
  D-Glyceraldehyde 3-phosphate + Sedoheptulose 7-phosphate <=> D-Xylulose 5-phosphate + D-Ribose 5-phosphate. Sedoheptulose 7-phosphate + D-Glyceraldehyde 3-phosphate <=> D-Ribose 5-phosphate + D-Xylulose 5-phosphate (R01641, EC 2.2.1.1). Catalysed by transketolase: GMA17_02130, GMA17_02135.
  D-Ribose 5-phosphate <=> 5-Phospho-alpha-D-ribose 1-diphosphate. ATP + D-Ribose 5-phosphate <=> AMP + 5-Phospho-alpha-D-ribose 1-diphosphate (R01049, EC 2.7.6.1). Catalysed by ribose-phosphate pyrophosphokinase: prs (GMA17_14290).
  D-Ribose 5-phosphate <=> D-Ribulose 5-phosphate (R01056, EC 5.3.1.6). Catalysed by ribose 5-phosphate isomerase B: rpiB (GMA17_13040).
  D-Glyceraldehyde 3-phosphate + Sedoheptulose 7-phosphate <=> D-Erythrose 4-phosphate + D-Fructose 6-phosphate. Sedoheptulose 7-phosphate + D-Glyceraldehyde 3-phosphate <=> D-Erythrose 4-phosphate + D-Fructose 6-phosphate (R08575, EC 2.2.1.2). Catalysed by transaldolase: fsa (GMA17_02640).
  D-Fructose 6-phosphate <=> D-Fructose 1,6-bisphosphate. D-Fructose 1,6-bisphosphate + H2O <=> D-Fructose 6-phosphate + Orthophosphate (R00762, EC 3.1.3.11). Catalysed by fructose-1,6-bisphosphatase I: GMA17_14195.
  2-Oxoadipate <=> Glutaryl-CoA. 2-Oxoadipate + CoA + NAD+ <=> Glutaryl-CoA + CO2 + NADH + H+ (R01933, EC 1.2.1.-). Catalysed by dihydrolipoyl dehydrogenase: lpdA; 2-oxoglutarate dehydrogenase E2 component (dihydrolipoamide succinyltransferase): GMA17_08430, GMA17_09375, odhB.
  Glutaryl-CoA <=> Crotonoyl-CoA. Glutaryl-CoA + Electron-transferring flavoprotein <=> Crotonoyl-CoA + Reduced electron-transferring flavoprotein + CO2 (R02488, EC 1.3.8.6). Catalysed by glutaryl-CoA dehydrogenase: GMA17_11235.
  Indole <=> L-Tryptophan. L-Serine + Indole <=> L-Tryptophan + H2O (R00674, EC 4.2.1.20). Catalysed by tryptophan synthase alpha chain: GMA17_09140; tryptophan synthase beta chain: trpB.
  L-Arginine <=> Agmatine. L-Arginine <=> Agmatine + CO2 (R00566, EC 4.1.1.19). Catalysed by arginine decarboxylase: GMA17_10735.
  N1-(3-Aminopropyl)agmatine <=> Spermidine. N1-(3-Aminopropyl)agmatine + H2O <=> Spermidine + Urea (R10347, EC 3.5.3.24). Catalysed by N1-aminopropylagmatine ureohydrolase: speB (GMA17_10730).
  Propanoyl-CoA <=> (S)-Methylmalonyl-CoA. ATP + Propanoyl-CoA + HCO3- <=> ADP + Orthophosphate + (S)-Methylmalonyl-CoA (R01859, EC 6.4.1.3). Catalysed by propionyl-CoA carboxylase beta subunit: GMA17_03220.
  Prephenate <=> 3-(4-Hydroxyphenyl)pyruvate. Prephenate + NAD+ <=> 3-(4-Hydroxyphenyl)pyruvate + CO2 + NADH + H+ (R01728, EC 1.3.1.12). Catalysed by prephenate dehydrogenase: GMA17_00205.
  Isocitrate <=> Oxalosuccinate. Isocitrate + NADP+ <=> Oxalosuccinate + NADPH + H+ (R01899, EC 1.1.1.42). Catalysed by isocitrate dehydrogenase: GMA17_02255.
  Oxalosuccinate <=> 2-Oxoglutarate. Oxalosuccinate <=> 2-Oxoglutarate + CO2 (R00268, EC 1.1.1.42). Catalysed by isocitrate dehydrogenase: GMA17_02255.
  (S)-Malate <=> Fumarate. (S)-Malate <=> Fumarate + H2O (R01082, EC 4.2.1.2). Catalysed by fumarate hydratase, class II: fumC (GMA17_05215).
  D-Glucose 1-phosphate <=> alpha-D-Glucose 6-phosphate (R00959, EC 5.4.2.2). Catalysed by phosphoglucomutase: GMA17_07010.
  alpha-D-Glucose 6-phosphate <=> beta-D-Glucose 6-phosphate (R02739, EC 5.3.1.9). Catalysed by glucose-6-phosphate isomerase: GMA17_11885.
  alpha-D-Glucose 6-phosphate <=> beta-D-Fructose 6-phosphate (R02740, EC 5.3.1.9). Catalysed by glucose-6-phosphate isomerase: GMA17_11885.
  alpha-D-Glucose 6-phosphate <=> D-Fructose 6-phosphate (R13199, EC 5.3.1.9). Catalysed by glucose-6-phosphate isomerase: GMA17_11885.
  D-Glucose 1-phosphate <=> D-Glucose 6-phosphate (R08639, EC 5.4.2.2). Catalysed by phosphoglucomutase: GMA17_07010.
  D-Glucose 6-phosphate <=> D-Fructose 6-phosphate (R00771, EC 5.3.1.9). Catalysed by glucose-6-phosphate isomerase: GMA17_11885.
  Succinate <=> Succinyl-CoA. ATP + Succinate + CoA <=> ADP + Orthophosphate + Succinyl-CoA (R00405, EC 6.2.1.5). Catalysed by succinyl-CoA synthetase alpha subunit: sucD (GMA17_04440); succinyl-CoA synthetase beta subunit: sucC (GMA17_01810).
  Succinate <=> Fumarate. Quinone + Succinate <=> Hydroquinone + Fumarate (R02164, EC 1.3.5.1). Catalysed by succinate dehydrogenase flavoprotein subunit: sdhA (GMA17_06580), sdhA (GMA17_11690); succinate dehydrogenase iron-sulfur subunit: GMA17_06575, GMA17_11685; succinate dehydrogenase cytochrome b subunit: GMA17_06585, GMA17_11695.
  L-Threonine <=> Glycine. L-Threonine <=> Glycine + Acetaldehyde (R00751, EC 4.1.2.48). Catalysed by threonine aldolase: GMA17_05180.
  L-Threonine <=> 2-Oxobutanoate. L-Threonine <=> 2-Oxobutanoate + Ammonia (R00996, EC 4.3.1.19). Catalysed by threonine dehydratase: ilvA.
  Links Echinenone and 3'-Hydroxyechinenone. Echinenone + 2 Reduced ferredoxin + H+ + Oxygen <=> 3'-Hydroxyechinenone + 2 Oxidized ferredoxin + H2O (R07561, EC 1.14.15.24). Catalysed by beta-carotene 3-hydroxylase: GMA17_02075.
  Links 3'-Hydroxyechinenone and Adonixanthin. 3'-Hydroxyechinenone + 2 Reduced ferredoxin + H+ + Oxygen <=> Adonixanthin + 2 Oxidized ferredoxin + H2O (R07569, EC 1.14.15.24). Catalysed by beta-carotene 3-hydroxylase: GMA17_02075.
  Echinenone <=> 3-Hydroxyechinenone. Echinenone + 2 Reduced ferredoxin + H+ + Oxygen <=> 3-Hydroxyechinenone + 2 Oxidized ferredoxin + H2O (R07562, EC 1.14.15.24). Catalysed by beta-carotene 3-hydroxylase: GMA17_02075.
  3-Hydroxyechinenone <=> Adonixanthin. 3-Hydroxyechinenone + 2 Reduced ferredoxin + H+ + Oxygen <=> Adonixanthin + 2 Oxidized ferredoxin + H2O (R07570, EC 1.14.15.24). Catalysed by beta-carotene 3-hydroxylase: GMA17_02075.
  Penicillin <=> 6-Aminopenicillanate. Penicillin + H2O <=> Carboxylate + 6-Aminopenicillanate (R02170, EC 3.5.1.11). Catalysed by penicillin G amidase: GMA17_03245.
  Fe-coproporphyrin III <=> Coproporphyrin III. Fe-coproporphyrin III + 2 H+ <=> Coproporphyrin III + Fe2+ (R11329, EC 4.99.1.9). Catalysed by protoporphyrin/coproporphyrin ferrochelatase: GMA17_12335.
  Aminofructose 6-phosphate <=> Iminoerythrose 4-phosphate. Aminofructose 6-phosphate + D-Ribose 5-phosphate <=> Iminoerythrose 4-phosphate + Sedoheptulose 7-phosphate (R06590, EC 2.2.1.1). Catalysed by transketolase: GMA17_02130, GMA17_02135.
  AMP <=> ADP. ATP + AMP <=> 2 ADP (R00127, EC 2.7.4.3). Catalysed by adenylate kinase: GMA17_09610.
  IMP <=> 1-(5'-Phosphoribosyl)-5-formamido-4-imidazolecarboxamide. IMP + H2O <=> 1-(5'-Phosphoribosyl)-5-formamido-4-imidazolecarboxamide (R01127, EC 3.5.4.10). Catalysed by phosphoribosylaminoimidazolecarboxamide formyltransferase / IMP cyclohydrolase: purH (GMA17_00340).
  IMP <=> Xanthosine 5'-phosphate. IMP + NAD+ + H2O <=> Xanthosine 5'-phosphate + NADH + H+ (R01130, EC 1.1.1.205). Catalysed by IMP dehydrogenase: guaB (GMA17_07785).
  Xanthosine 5'-phosphate <=> Xanthosine. Xanthosine 5'-phosphate + H2O <=> Xanthosine + Orthophosphate (R02719, EC 3.1.3.5). Catalysed by 5'-nucleotidase: GMA17_02400; 5'/3'-nucleotidase: surE (GMA17_10460).
  Xanthosine <=> Xanthine. Xanthosine + Orthophosphate <=> Xanthine + alpha-D-Ribose 1-phosphate (R02297, EC 2.4.2.1). Catalysed by purine-nucleoside phosphorylase: GMA17_10640; purine-nucleoside phosphorylase: deoD (GMA17_02555).
  L-Asparagine <=> L-Aspartate. L-Asparagine + H2O <=> L-Aspartate + Ammonia (R00485, EC 3.5.1.1). Catalysed by L-asparaginase: GMA17_14665; L-asparaginase / beta-aspartyl-peptidase: GMA17_13595, GMA17_14775.
  Sulfate <=> Adenylyl sulfate. ATP + Sulfate <=> Diphosphate + Adenylyl sulfate (R00529, EC 2.7.7.4). Catalysed by sulfate adenylyltransferase subunit 1: GMA17_12850; sulfate adenylyltransferase subunit 2: cysD (GMA17_12855).
  L-Asparagine <=> L-Aspartate. ATP + L-Aspartate + L-Glutamine + H2O <=> AMP + Diphosphate + L-Asparagine + L-Glutamate (R00578, EC 6.3.5.4). Catalysed by asparagine synthase (glutamine-hydrolysing): GMA17_01250, asnB (GMA17_04335), asnB (GMA17_04350), GMA17_08070, asnB (GMA17_08075), GMA17_12810.
  Ethanol <=> Acetaldehyde. Ethanol + NADP+ <=> Acetaldehyde + NADPH + H+ (R00746, EC 1.1.1.2). Catalysed by alcohol dehydrogenase (NADP+): GMA17_04745.
  5-Phosphoribosylamine <=> 5-Phospho-alpha-D-ribose 1-diphosphate. 5-Phosphoribosylamine + Diphosphate + L-Glutamate <=> L-Glutamine + 5-Phospho-alpha-D-ribose 1-diphosphate + H2O (R01072, EC 2.4.2.14). Catalysed by amidophosphoribosyltransferase: GMA17_13505.
  L-Leucine <=> 4-Methyl-2-oxopentanoate. L-Leucine + H2O + NAD+ <=> 4-Methyl-2-oxopentanoate + Ammonia + NADH + H+ (R01088, EC 1.4.1.9). Catalysed by leucine dehydrogenase: GMA17_07875.
  L-Leucine <=> 4-Methyl-2-oxopentanoate. L-Leucine + 2-Oxoglutarate <=> 4-Methyl-2-oxopentanoate + L-Glutamate (R01090, EC 2.6.1.42). Catalysed by branched-chain amino acid aminotransferase: GMA17_01670, GMA17_06435, GMA17_10870.
  N-Acetylornithine <=> N-Acetyl-L-glutamate 5-semialdehyde. N-Acetylornithine + 2-Oxoglutarate <=> N-Acetyl-L-glutamate 5-semialdehyde + L-Glutamate (R02283, EC 2.6.1.11). Catalysed by acetylornithine/N-succinyldiaminopimelate aminotransferase: GMA17_02010.
  (R,R)-Butane-2,3-diol <=> (R)-Acetoin. (R,R)-Butane-2,3-diol + NAD+ <=> (R)-Acetoin + NADH + H+ (R02946, EC 1.1.1.4). Catalysed by (R,R)-butanediol dehydrogenase / meso-butanediol dehydrogenase / diacetyl reductase: GMA17_10970.
  (S)-3-Hydroxybutanoyl-CoA <=> Crotonoyl-CoA. (S)-3-Hydroxybutanoyl-CoA <=> Crotonoyl-CoA + H2O (R03026, EC 4.2.1.150). Catalysed by short-chain-enoyl-CoA hydratase: GMA17_12315.
  5-Phosphoribosylamine <=> 5'-Phosphoribosylglycinamide. ATP + 5-Phosphoribosylamine + Glycine <=> ADP + Orthophosphate + 5'-Phosphoribosylglycinamide (R04144, EC 6.3.4.13). Catalysed by phosphoribosylamine---glycine ligase: purD (GMA17_12735).
  5'-Phosphoribosylglycinamide <=> 5'-Phosphoribosyl-N-formylglycinamide. 10-Formyltetrahydrofolate + 5'-Phosphoribosylglycinamide <=> Tetrahydrofolate + 5'-Phosphoribosyl-N-formylglycinamide (R04325, EC 2.1.2.2). Catalysed by phosphoribosylglycinamide formyltransferase 1: GMA17_13525.
  2-(Formamido)-N1-(5'-phosphoribosyl)acetamidine <=> Aminoimidazole ribotide. ATP + 2-(Formamido)-N1-(5'-phosphoribosyl)acetamidine <=> ADP + Orthophosphate + Aminoimidazole ribotide (R04208, EC 6.3.3.1). Catalysed by phosphoribosylformylglycinamidine cyclo-ligase: GMA17_01545.
  Aminoimidazole ribotide <=> 5-Carboxyamino-1-(5-phospho-D-ribosyl)imidazole. ATP + Aminoimidazole ribotide + HCO3- <=> ADP + Orthophosphate + 5-Carboxyamino-1-(5-phospho-D-ribosyl)imidazole (R07404, EC 6.3.4.18). Catalysed by 5-(carboxyamino)imidazole ribonucleotide synthase: GMA17_09615.
  5-Carboxyamino-1-(5-phospho-D-ribosyl)imidazole <=> 1-(5-Phospho-D-ribosyl)-5-amino-4-imidazolecarboxylate (R07405, EC 5.4.99.18). Catalysed by 5-(carboxyamino)imidazole ribonucleotide mutase: purE (GMA17_09620).
  1-(5-Phospho-D-ribosyl)-5-amino-4-imidazolecarboxylate <=> 1-(5'-Phosphoribosyl)-5-amino-4-(N-succinocarboxamide)-imidazole. ATP + 1-(5-Phospho-D-ribosyl)-5-amino-4-imidazolecarboxylate + L-Aspartate <=> ADP + Orthophosphate + 1-(5'-Phosphoribosyl)-5-amino-4-(N-succinocarboxamide)-imidazole (R04591, EC 6.3.2.6). Catalysed by phosphoribosylaminoimidazole-succinocarboxamide synthase: GMA17_03095.
  1-(5'-Phosphoribosyl)-5-amino-4-(N-succinocarboxamide)-imidazole <=> 1-(5'-Phosphoribosyl)-5-amino-4-imidazolecarboxamide. 1-(5'-Phosphoribosyl)-5-amino-4-(N-succinocarboxamide)-imidazole <=> Fumarate + 1-(5'-Phosphoribosyl)-5-amino-4-imidazolecarboxamide (R04559, EC 4.3.2.2). Catalysed by adenylosuccinate lyase: purB (GMA17_06835).
  1-(5'-Phosphoribosyl)-5-amino-4-imidazolecarboxamide <=> 1-(5'-Phosphoribosyl)-5-formamido-4-imidazolecarboxamide. 10-Formyltetrahydrofolate + 1-(5'-Phosphoribosyl)-5-amino-4-imidazolecarboxamide <=> Tetrahydrofolate + 1-(5'-Phosphoribosyl)-5-formamido-4-imidazolecarboxamide (R04560, EC 2.1.2.3). Catalysed by phosphoribosylaminoimidazolecarboxamide formyltransferase / IMP cyclohydrolase: purH.
  2-Octaprenyl-6-methoxy-1,4-benzoquinone <=> 2-Octaprenyl-3-methyl-6-methoxy-1,4-benzoquinone. 2-Octaprenyl-6-methoxy-1,4-benzoquinone + S-Adenosyl-L-methionine <=> 2-Octaprenyl-3-methyl-6-methoxy-1,4-benzoquinone + S-Adenosyl-L-homocysteine (R04990). Catalysed by demethylmenaquinone methyltransferase / 2-methoxy-6-polyprenyl-1,4-benzoquinol methylase: ubiE.
  meso-2,3-Butanediol <=> (S)-Acetoin. meso-2,3-Butanediol + NAD+ <=> (S)-Acetoin + NADH + H+ (R10504, EC 1.1.1.-). Catalysed by (R,R)-butanediol dehydrogenase / meso-butanediol dehydrogenase / diacetyl reductase: GMA17_10970.
  (S)-3-Methyl-2-oxopentanoic acid + Enzyme N6-(lipoyl)lysine <=> [Dihydrolipoyllysine-residue (2-methylpropanoyl)transferase] S-(2-methylbutanoyl)dihydrolipoyllysine + CO2 (R04225, EC 1.2.4.4). Catalysed by 2-oxoisovalerate dehydrogenase E1 component: GMA17_04935, GMA17_09370.
  Prephytoene diphosphate <=> all-trans-Phytoene + Diphosphate (R07270, EC 2.5.1.32). Catalysed by 15-cis-phytoene synthase: GMA17_02080.
  Enzyme N6-(dihydrolipoyl)lysine + NAD+ <=> Enzyme N6-(lipoyl)lysine + NADH + H+ (R07618, EC 1.8.1.4). Catalysed by dihydrolipoyl dehydrogenase: lpdA.

[Modules complete in this genome]
  Lysine biosynthesis, DAP aminotransferase pathway, aspartate => lysine (M00527)
  Valine/isoleucine biosynthesis, pyruvate => valine / 2-oxobutanoate => isoleucine (M00019)
  Tryptophan biosynthesis, chorismate => tryptophan (M00023)
  C10-C20 isoprenoid biosynthesis, bacteria (M00364)
  Histidine biosynthesis, PRPP => histidine (M00026)
  Heme biosynthesis, plants and bacteria, glutamate => heme (M00121)
  Lycopene biosynthesis, geranylgeranyl-PP => lycopene (M00097)
  dTDP-L-Rha biosynthesis, Glc-1P => dTDP-L-Rha (M00793)
  Zeaxanthin biosynthesis, lycopene => beta-carotene => zeaxanthin (M01045)

[Related pathways]
  Glycolysis / Gluconeogenesis; Citrate cycle (TCA cycle); Pentose phosphate pathway; Ascorbate and aldarate metabolism; Ubiquinone and other terpenoid-quinone biosynthesis; Arginine biosynthesis; Purine metabolism; Alanine, aspartate and glutamate metabolism; Glycine, serine and threonine metabolism; Monobactam biosynthesis; Cysteine and methionine metabolism; Valine, leucine and isoleucine degradation; Valine, leucine and isoleucine biosynthesis; Lysine biosynthesis; Carbapenem biosynthesis; Histidine metabolism; Tryptophan metabolism; Phenylalanine, tyrosine and tryptophan biosynthesis; Novobiocin biosynthesis; Cyanoamino acid metabolism; Starch and sucrose metabolism; Streptomycin biosynthesis; Polyketide sugar unit biosynthesis; Acarbose and validamycin biosynthesis; Glycerophospholipid metabolism; alpha-Linolenic acid metabolism; Glyoxylate and dicarboxylate metabolism; Butanoate metabolism; Riboflavin metabolism; Pantothenate and CoA biosynthesis; Porphyrin metabolism; Terpenoid backbone biosynthesis; Carotenoid biosynthesis
